Threonine and Lysine Metabolism in an organism or community that the file does not name
Subsystem of ecoli (brunosate21-a11y/Metabolic-Modeling-Workflow.), a genome-scale metabolic model of an organism or community that the file does not name. It holds 17 reactions and 25 genes.
The model file names no subsystems; reactions are grouped by the subsystem or pathway that their identifiers have in BiGG, VMH, KEGG or MetaCyc, so a group may be only a fragment of its pathway.

1. Aspartate kinase (ASPK), EC 2.7.2.4
   L-Aspartate + ATP ⇌ 4-Phospho-L-aspartate + ADP  (cytosol)
   Genes: NP_414543.1 or NP_418375.1 or NP_418448.1

2. Aspartate-semialdehyde dehydrogenase (ASAD), EC 1.2.1.11
   L-Aspartate 4-semialdehyde + NADP+ + Phosphate ⇌ 4-Phospho-L-aspartate + H+ + NADPH  (cytosol)
   Genes: NP_416822.1 or NP_417891.1

3. L-allo-threonine dehydrogenase (ATHRDHr), EC 1.1.1.381
   L-Allo-threonine + NADP+ ⇌ L-2-Amino-3-oxobutanoate + H+ + NADPH  (cytosol)
   Genes: NP_416057.1

4. Homoserine dehydrogenase (NADPH) (HSDy), EC 1.1.1.3
   L-Homoserine + NADP+ ⇌ L-Aspartate 4-semialdehyde + H+ + NADPH  (cytosol)
   Genes: NP_414543.1 or NP_418375.1

5. Dihydrodipicolinate synthase (DHDPS)
   L-Aspartate 4-semialdehyde + Pyruvate → 2,3-Dihydrodipicolinate + 2 H2O + H+  (cytosol)
   Genes: NP_416973.1

6. Dihydrodipicolinate reductase (NADPH) (DHDPRy), EC 1.3.1.26
   2,3-Dihydrodipicolinate + H+ + NADPH → NADP+ + 2,3,4,5-Tetrahydrodipicolinate  (cytosol)
   Genes: NP_414572.1

7. Tetrahydrodipicolinate succinylase (THDPS), EC 2.3.1.117
   H2O + Succinyl-CoA + 2,3,4,5-Tetrahydrodipicolinate → CoA + N-Succinyl-2-L-amino-6-oxoheptanedioate  (cytosol)
   Genes: NP_414708.1

8. Succinyldiaminopimelate transaminase (SDPTA), EC 2.6.1.17
   2-Oxoglutarate + N-Succinyl-LL-2,6-diaminoheptanedioate ⇌ L-Glutamate + N-Succinyl-2-L-amino-6-oxoheptanedioate  (cytosol)
   Genes: NP_415427.1 or NP_415818.1 or NP_416262.1 or NP_417148.1 or NP_417818.1

9. Homoserine kinase (HSK), EC 2.7.1.39
   ATP + L-Homoserine → ADP + H+ + O-Phospho-L-homoserine  (cytosol)
   Genes: NP_414544.1

10. Threonine synthase (THRS), EC 4.2.3.1
   H2O + O-Phospho-L-homoserine → Phosphate + L-Threonine  (cytosol)
   Genes: NP_414545.1

11. Threonine aldolase (THRA), EC 4.1.2.48, 4.1.2.5
   L-Threonine → Acetaldehyde + Glycine  (cytosol)
   Genes: NP_415391.1 or NP_417046.1

12. Phospho-L-threonine phosphatase (periplasmic) (PTHRpp), EC 3.1.3
   H2O + L-Threonine O-3-phosphate → Phosphate + L-Threonine  (periplasm)
   Genes: NP_414917.2 or NP_418479.1

13. Succinyl-diaminopimelate desuccinylase (SDPDS), EC 3.5.1.18
   H2O + N-Succinyl-LL-2,6-diaminoheptanedioate → LL-2,6-Diaminoheptanedioate + Succinate  (cytosol)
   Genes: NP_416967.1

14. Diaminopimelate epimerase (DAPE), EC 5.1.1.7
   LL-2,6-Diaminoheptanedioate ⇌ Meso-2,6-Diaminoheptanedioate  (cytosol)
   Genes: NP_418254.2

15. Diaminopimelate decarboxylase (DAPDC), EC 4.1.1.20
   Meso-2,6-Diaminoheptanedioate + H+ → CO2 + L-Lysine  (cytosol)
   Genes: NP_417315.1

16. Lysine decarboxylase (LYSDC), EC 4.1.1.18
   H+ + L-Lysine → 1,5-Diaminopentane + CO2  (cytosol)
   Genes: NP_414728.1 or NP_418555.1

17. L-allo-Threonine Aldolase (THRA2)
   L-Allo-threonine → Acetaldehyde + Glycine  (cytosol)
   Genes: NP_415391.1 or NP_417046.1

Genes: NP_416822.1, NP_417891.1, NP_414543.1, NP_418375.1, NP_418448.1, NP_416057.1, NP_417315.1, NP_418254.2, NP_414572.1, NP_416973.1, NP_414544.1, NP_414728.1, NP_418555.1, NP_414917.2, NP_418479.1, NP_416967.1, NP_415427.1, NP_415818.1, NP_416262.1, NP_417148.1, NP_417818.1, NP_414708.1, NP_415391.1, NP_417046.1, NP_414545.1